One subsystem of AGORA2 Providencia rettgeri DSM 1131, a genome-scale metabolic model of Providencia rettgeri DSM 1131, version 2.01: 3 reactions and 6 genes.
Reactions are grouped by the subsystem they have in other AGORA2 strains.

- 2 H+ + 2 superoxide => Hydrogen peroxide + O2 in the cytoplasm. Superoxide Dismutase (EC 1.15.1.1), encoded by 521000.6.peg.1481 or 521000.6.peg.1827 or 521000.6.peg.885.
- Hydrogen peroxide + Reduced thioredoxin => 2 H2O + Oxidized thioredoxin in the cytoplasm. hydrogen peroxide reductase (thioredoxin) (EC 1.11.1.7), encoded by 521000.6.peg.262 or 521000.6.peg.4036.
- 2 Hydrogen peroxide => 2 H2O + O2 in the cytoplasm. Hydrogen-Peroxide:Hydrogen-Peroxide Oxidoreductase Ec:1.11.1.6, encoded by 521000.6.peg.2261.

Genes: 521000.6.peg.1481, 521000.6.peg.1827, 521000.6.peg.885, 521000.6.peg.262, 521000.6.peg.4036, 521000.6.peg.2261

Subsystem: ROS detoxification